Transport, extracellular in an organism or community that the file does not name
Subsystem of SRR9206082.asm1 (Gibbons-Lab/2021_microbiome_course_data), a genome-scale metabolic model of an organism or community that the file does not name. It holds 43 reactions and 30 genes.
The model file names no subsystems; reactions are grouped by the subsystem or pathway that their identifiers have in BiGG, VMH, KEGG or MetaCyc, so a group may be only a fragment of its pathway.

1. L arabinitol transport via passive diffusion (ABTt)
   L Arabinitol [extracellular space] ⇌ L Arabinitol [cytosol]

2. Acetaldehyde reversible transport (ACALDt)
   Acetaldehyde [extracellular space] ⇌ Acetaldehyde [cytosol]
   Genes: none (spontaneous)

3. Transport of N-Acetyl-L-Glutamate, Diffusion (ACGLUtd)
   N-Acetyl-L-glutamate [cytosol] ⇌ N-Acetyl-L-glutamate [extracellular space]

4. L alanine reversible transport via proton symport (ALAt2r)
   L-Alanine [extracellular space] + H+ [extracellular space] → L-Alanine [cytosol] + H+ [cytosol]
   Genes: k141_38_39

5. Alanine-Sodium symporter (ALAt4)
   L-Alanine [extracellular space] + Sodium [extracellular space] → L-Alanine [cytosol] + Sodium [cytosol]
   Genes: k141_38_39 or k141_862_59

6. L-asparagine transport in via sodium symport (ASNt4)
   L-Asparagine [extracellular space] + Sodium [extracellular space] → L-Asparagine [cytosol] + Sodium [cytosol]
   Genes: k141_862_59

7. Benzoate transport (diffusion) (BZt)
   Benzoate [extracellular space] ⇌ Benzoate [cytosol]
   Genes: none (spontaneous)

8. CAATPS
   ATP [cytosol] + 2 Calcium [cytosol] + H2O [cytosol] → ADP [cytosol] + 2 Calcium [extracellular space] + H+ [extracellular space] + Phosphate [cytosol]
   Genes: k141_378_50

9. CO2 transporter via diffusion (CO2t)
   CO2 [extracellular space] ⇌ CO2 [cytosol]
   Genes: none (spontaneous)

10. Deoxyribose transport via ABC system (DRIBabc)
   ATP [cytosol] + Deoxyribose [extracellular space] + H2O [cytosol] → ADP [cytosol] + Deoxyribose [cytosol] + H+ [cytosol] + Phosphate [cytosol]
   Genes: k141_1041_153

11. D lactate transport via proton symport (D_LACt2)
   H+ [extracellular space] + D-Lactate [extracellular space] → H+ [cytosol] + D-Lactate [cytosol]
   Genes: k141_514_57

12. Iron  II  transport (FE2t)
   Fe2+ [extracellular space] → Fe2+ [cytosol]
   Genes: k141_1093_130 or k141_330_19 or k141_38_30 or k141_991_2

13. Glycoaldehydye reversible transport (GCALDt)
   Glycolaldehyde [extracellular space] ⇌ Glycolaldehyde [cytosol]

14. D-glucose transport in via proton symport (GLCt2)
   D-Glucose [extracellular space] + H+ [extracellular space] → D-Glucose [cytosol] + H+ [cytosol]
   Genes: k141_1226_6 or k141_862_83

15. Glyceraldehyde facilitated diffusion (GLYALDt)
   D-Glyceraldehyde [extracellular space] ⇌ D-Glyceraldehyde [cytosol]
   Genes: k141_932_166

16. Glycolate transport via diffusion (GLYCLTt)
   Glycolate [extracellular space] ⇌ Glycolate [cytosol]

17. Glycolate transport via proton symport, reversible (GLYCLTt2r)
   Glycolate [extracellular space] + H+ [extracellular space] → Glycolate [cytosol] + H+ [cytosol]
   Genes: k141_514_57

18. Glycerol transport via channel (GLYCt)
   Glycerol [cytosol] ⇌ Glycerol [extracellular space]
   Genes: k141_932_166

19. Glycine reversible transport via proton symport (GLYt2r)
   Glycine [extracellular space] + H+ [extracellular space] → Glycine [cytosol] + H+ [cytosol]
   Genes: k141_38_39

20. Glycine transport via sodium symport (GLYt4)
   Glycine [extracellular space] + Sodium [extracellular space] → Glycine [cytosol] + Sodium [cytosol]
   Genes: k141_862_59

21. Guanine transport (GUAt)
   Guanine [extracellular space] ⇌ Guanine [cytosol]
   Genes: k141_404_119

22. H2O transport via diffusion (H2Ot)
   H2O [extracellular space] ⇌ H2O [cytosol]
   Genes: k141_1226_6 or k141_762_31 or k141_932_166 (can also be spontaneous)

23. Potassium reversible transport  via proton symport (Kt2r)
   H+ [extracellular space] + Potassium [extracellular space] → H+ [cytosol] + Potassium [cytosol]
   Genes: k141_338_3 or (k141_338_3 and k141_839_3)

24. Lactose transport via proton symport (LCTSt)
   H+ [extracellular space] + Lactose [extracellular space] → H+ [cytosol] + Lactose [cytosol]

25. L lactate reversible transport via proton symport (L_LACt2r)
   H+ [extracellular space] + L-Lactate [extracellular space] → H+ [cytosol] + L-Lactate [cytosol]
   Genes: k141_514_57

26. D mannose transport in via proton symport (MANt2)
   H+ [extracellular space] + D-Mannose [extracellular space] → H+ [cytosol] + D-Mannose [cytosol]
   Genes: k141_1295_66 or k141_75_38

27. Sodium transport (uniport) (NAt)
   Sodium [extracellular space] → Sodium [cytosol]
   Genes: k141_1226_6 or k141_533_58

28. Sodium proton antiporter  HNA is 11 (NAt3_1)
   H+ [extracellular space] + Sodium [cytosol] → H+ [cytosol] + Sodium [extracellular space]
   Genes: k141_1273_7 or k141_156_6 or k141_932_107 or k141_964_52

29. Ammonia reversible transport (NH4t)
   Ammonium [extracellular space] ⇌ Ammonium [cytosol]
   Genes: k141_839_8

30. NO transport (diffusion) (NOt)
   Nitric oxide [extracellular space] ⇌ Nitric oxide [cytosol]

31. Octadecenoate  n C181  transport in via uniport (OCDCEAt)
   Octadecenoate (n-C18:1) [extracellular space] ⇌ Octadecenoate (n-C18:1) [cytosol]

32. Phenylacetaldehyde transport  extracellular (PACALDt)
   Phenylacetaldehyde [cytosol] ⇌ Phenylacetaldehyde [extracellular space]

33. Heme transport (PHEMEt)
   Protoheme [extracellular space] ⇌ Protoheme [cytosol]

34. Phosphate reversible transport via symport (PIt2r)
   H+ [extracellular space] + Phosphate [extracellular space] → H+ [cytosol] + Phosphate [cytosol]
   Genes: k141_338_34 or k141_747_36

35. L proline reversible transport via proton symport (PROt2r)
   H+ [extracellular space] + L-Proline [extracellular space] → H+ [cytosol] + L-Proline [cytosol]
   Genes: k141_932_82

36. Na+/Proline-L symporter (PROt4)
   Sodium [extracellular space] + L-Proline [extracellular space] → Sodium [cytosol] + L-Proline [cytosol]
   Genes: k141_533_58

37. Putrescine/ornithine antiporter (PTRCORNt7)
   Ornithine [cytosol] + Putrescine [extracellular space] ⇌ Ornithine [extracellular space] + Putrescine [cytosol]

38. Spermidine transport in via proton antiport (SPMDt3i)
   H+ [extracellular space] + Spermidine [cytosol] → H+ [cytosol] + Spermidine [extracellular space]

39. Succinate transport via proton symport (SUCCt2r)
   H+ [extracellular space] + Succinate [extracellular space] → H+ [cytosol] + Succinate [cytosol]
   Genes: k141_1211_65

40. Thymine reversible transport via facilated diffusion (THYMt)
   Thymine [extracellular space] ⇌ Thymine [cytosol]
   Genes: k141_404_119

41. Uracil transport via facilated diffusion (URAt)
   Uracil [extracellular space] ⇌ Uracil [cytosol]
   Genes: k141_404_119 or k141_997_121

42. Urea transport via facilitate diffusion (UREAt)
   Urea [extracellular space] ⇌ Urea [cytosol]
   Genes: k141_1226_6 or k141_533_58 or k141_932_166

43. D xylose reversible transport (XYLt)
   D-Xylose [extracellular space] ⇌ D-Xylose [cytosol]
   Genes: k141_404_436